EMBL GEMs Acutalibacter muris KB18: Cofactor and Prosthetic Group Biosynthesis
Organism: Acutalibacter muris KB18
70 reactions and 52 genes.
The model file names no subsystems; reactions are grouped by the subsystem or pathway that their identifiers have in BiGG, VMH, KEGG or MetaCyc, so a group may be only a fragment of its pathway.

- 4-amino-4-deoxychorismate -> 4-Aminobenzoate + H+ + Pyruvate in the cytosol. 4-aminobenzoate synthase (EC 4.1.3.38), encoded by WP_066538894.1.
- 4-Aminobenzoate + 6-hydroxymethyl-dihydropterin pyrophosphate -> Dihydropteroate + Diphosphate in the cytosol. Dihydropteroate synthase (EC 2.5.1.15), encoded by WP_084384364.1.
- ATP + Dihydropteroate + L-Glutamate -> ADP + 7,8-Dihydrofolate + H+ + Phosphate in the cytosol. Dihydrofolate synthase (EC 6.3.2.17), encoded by WP_066533466.1 or WP_084384364.1.
- 7,8-Dihydrofolate + H+ + Nicotinamide adenine dinucleotide phosphate - reduced <-> Nicotinamide adenine dinucleotide phosphate + 5,6,7,8-Tetrahydrofolate in the cytosol. Dihydrofolate reductase (EC 1.5.1.3), no gene assigned.
- Glyceraldehyde 3-phosphate + H+ + Pyruvate -> CO2 + 1-deoxy-D-xylulose 5-phosphate in the cytosol. 1-deoxy-D-xylulose 5-phosphate synthase (EC 2.2.1.7), encoded by WP_066541133.1.
- 1-deoxy-D-xylulose 5-phosphate + H+ + Nicotinamide adenine dinucleotide phosphate - reduced -> 2-C-methyl-D-erythritol 4-phosphate + Nicotinamide adenine dinucleotide phosphate in the cytosol. 1-deoxy-D-xylulose reductoisomerase (EC 1.1.1.267), encoded by WP_066540594.1.
- 2-C-methyl-D-erythritol 4-phosphate + CTP + H+ -> 4-(cytidine 5'-diphospho)-2-C-methyl-D-erythritol + Diphosphate in the cytosol. 2-C-methyl-D-erythritol 4-phosphate cytidylyltransferase (EC 2.7.7.60), encoded by WP_066533944.1.
- 4-(cytidine 5'-diphospho)-2-C-methyl-D-erythritol + ATP -> 2-phospho-4-(cytidine 5'-diphospho)-2-C-methyl-D-erythritol + ADP + H+ in the cytosol. 4-(cytidine 5'-diphospho)-2-C-methyl-D-erythritol kinase (EC 2.7.1.148), encoded by WP_066538919.1.
- 2-phospho-4-(cytidine 5'-diphospho)-2-C-methyl-D-erythritol -> 2-C-methyl-D-erythritol 2,4-cyclodiphosphate + CMP in the cytosol. 2-C-methyl-D-erythritol 2,4-cyclodiphosphate synthase (EC 4.6.1.12), encoded by WP_066538906.1.
- 2-C-methyl-D-erythritol 2,4-cyclodiphosphate + Nicotinamide adenine dinucleotide - reduced -> 1-hydroxy-2-methyl-2-(E)-butenyl 4-diphosphate + H2O + Nicotinamide adenine dinucleotide in the cytosol. 2C-methyl-D-erythritol 2,4 cyclodiphosphate dehydratase, encoded by WP_066540600.1.
- H+ + 1-hydroxy-2-methyl-2-(E)-butenyl 4-diphosphate + Nicotinamide adenine dinucleotide - reduced -> Dimethylallyl diphosphate + H2O + Nicotinamide adenine dinucleotide in the cytosol. 1-hydroxy-2-methyl-2-(E)-butenyl 4-diphosphate reductase (dmpp) (EC 1.17.1.2), encoded by WP_066537089.1.
- Dimethylallyl diphosphate + Isopentenyl diphosphate -> Geranyl diphosphate + Diphosphate in the cytosol. Dimethylallyltranstransferase (EC 2.5.1.1), encoded by WP_066535099.1.
- Geranyl diphosphate + Isopentenyl diphosphate -> Farnesyl diphosphate + Diphosphate in the cytosol. Geranyltranstransferase (EC 2.5.1.10), encoded by WP_066535099.1.
- Farnesyl diphosphate + 5 Isopentenyl diphosphate -> All-trans-Octaprenyl diphosphate + 5 Diphosphate in the cytosol. Octaprenyl pyrophosphate synthase (EC 2.5.1.90), no gene assigned.
- 1,4-Dihydroxy-2-naphthoate + All-trans-Octaprenyl diphosphate -> 2-Demethylmenaquinone 8 + CO2 + H+ + Diphosphate in the cytosol. 1,4-dihydroxy-2-naphthoate octaprenyltransferase, no gene assigned.
- Farnesyl diphosphate + 8 Isopentenyl diphosphate -> 8 Diphosphate + Undecaprenyl diphosphate in the cytosol. Undecaprenyl diphosphate synthase (EC 2.5.1, 2.5.1.31, 2.5.1.), encoded by WP_066540587.1.
- Isopentenyl diphosphate <-> Dimethylallyl diphosphate in the cytosol. Isopentenyl-diphosphate D-isomerase (EC 5.3.3.2), encoded by WP_066536040.1 or WP_066537000.1 or WP_066537188.1.
- H+ + 1-hydroxy-2-methyl-2-(E)-butenyl 4-diphosphate + Nicotinamide adenine dinucleotide - reduced -> H2O + Isopentenyl diphosphate + Nicotinamide adenine dinucleotide in the cytosol. 1-hydroxy-2-methyl-2-(E)-butenyl 4-diphosphate reductase (ipdp) (EC 1.17.1.2), encoded by WP_066537089.1.
- 1-deoxy-D-xylulose 5-phosphate + Nicotinamide adenine dinucleotide + O-Phospho-4-hydroxy-L-threonine -> CO2 + H+ + 2 H2O + Nicotinamide adenine dinucleotide - reduced + Pyridoxine 5'-phosphate + Phosphate in the cytosol. Pyridoxine 5'-phosphate synthase, no gene assigned.
- O2 + Pyridoxine 5'-phosphate -> Hydrogen peroxide + Pyridoxal 5'-phosphate in the cytosol. Pyridoxine 5'-phosphate oxidase (EC 1.4.3.5), encoded by WP_066539749.1.
- D-Alanine + Pyridoxal 5'-phosphate -> Pyridoxamine 5'-phosphate + Pyruvate in the cytosol. D-alanine transaminase, no gene assigned.
- H2O + Pyridoxamine 5'-phosphate -> Phosphate + Pyridoxamine in the cytosol. Hypothetical enyme (EC 3.1.3.74), encoded by WP_066539466.1.
- ATP + Pyridoxamine -> ADP + H+ + Pyridoxamine 5'-phosphate in the cytosol. Pyridoxamine kinase (EC 2.7.1.35), no gene assigned.
- H2O + O2 + Pyridoxamine 5'-phosphate -> Hydrogen peroxide + Ammonium + Pyridoxal 5'-phosphate in the cytosol. Pyridoxamine 5'-phosphate oxidase (EC 1.4.3.5), encoded by WP_066539749.1.
- ATP + L-Cysteine + 1-deoxy-D-xylulose 5-phosphate + L-Tyrosine -> 4-Methyl-5-(2-phosphoethyl)-thiazole + L-Alanine + AMP + CO2 + H+ + H2O + Diphosphate + 4-Hydroxy-benzyl alcohol in the cytosol. Thiazole phosphate synthesis, encoded by WP_066534171.1.
- 2-Methyl-4-amino-5-hydroxymethylpyrimidine diphosphate + 4-Methyl-5-(2-phosphoethyl)-thiazole + H+ -> Diphosphate + Thiamin monophosphate in the cytosol. Thiamine-phosphate diphosphorylase (EC 2.5.1.3), encoded by WP_066541177.1 or WP_066541180.1.
- ATP + Thiamin monophosphate -> ADP + Thiamine diphosphate in the cytosol. Thiamine-phosphate kinase (EC 2.7.4.16), no gene assigned.
- H2O + Thiamine diphosphate -> H+ + Phosphate + Thiamin monophosphate in the cytosol. Thiamin pyrophosphatase (EC 3.6.1.15), encoded by WP_066537188.1.
- 2 H2O + Thiamine diphosphate -> H+ + 2 Phosphate + Thiamin in the cytosol. Acidphosphatase (EC 3.1.3.2), encoded by WP_066537953.1.
- ATP + Thiamin -> ADP + H+ + Thiamin monophosphate in the cytosol. Thiamine kinase (EC 2.7.1.89), encoded by WP_066538897.1.
- 2-Demethylmenaquinol 8 + S-Adenosyl-L-methionine -> S-Adenosyl-L-homocysteine + H+ + Menaquinol 8 in the cytosol. S-adenosylmethione:2-demthylmenaquinole methyltransferase (menaquinone 8) (EC 2.1.1.163), encoded by WP_066534859.1 or WP_066537394.1 or WP_066540975.1.
- Dethiobiotin + 2 Sulfur <-> Biotin + Hydrogen sulfide in the cytosol. Biotin synthase (EC 2.8.1.6), encoded by WP_066534166.1.
- D-Erythrose 4-phosphate + H2O + Nicotinamide adenine dinucleotide <-> 4-Phospho-D-erythronate + 2 H+ + Nicotinamide adenine dinucleotide - reduced in the cytosol. Erythrose 4-phosphate dehydrogenase (EC 1.2.1.72), no gene assigned.
- 4-Phospho-D-erythronate + Nicotinamide adenine dinucleotide <-> H+ + Nicotinamide adenine dinucleotide - reduced + 2-Oxo-3-hydroxy-4-phosphobutanoate in the cytosol. Erythronate 4-phosphate (4per) dehydrogenase (EC 1.1.1.290), no gene assigned.
- L-Glutamate + 2-Oxo-3-hydroxy-4-phosphobutanoate <-> 2-Oxoglutarate + O-Phospho-4-hydroxy-L-threonine in the cytosol. O-Phospho-4-hydroxy-L-threonine:2-oxoglutarate aminotransferase (EC 2.6.1.52), encoded by WP_066539414.1.
- H2O + O-Phospho-4-hydroxy-L-threonine -> 4-Hydroxy-L-threonine + Phosphate in the cytosol. 4-Hydroxy-L-threonine synthase (EC 4.2.3.1), encoded by WP_088364413.1.
- 4-Hydroxy-L-threonine + ATP -> ADP + H+ + O-Phospho-4-hydroxy-L-threonine in the cytosol. 4-Hydroxy-L-threonine kinase (EC 2.7.1), no gene assigned.
- Flavin adenine dinucleotide reduced + 2 Fe3+ -> Flavin adenine dinucleotide oxidized + 2 Fe2+ + 2 H+ in the cytosol. Fe(III) reduction, no gene assigned.
- Flavin adenine dinucleotide reduced + 2 Fe2+ + 2 IscS with bound sulfur + IscU with bound [2Fe-2S] cluster -> Flavin adenine dinucleotide oxidized + 6 H+ + 2 IscS sulfur acceptor protein + IscU with two bound [2Fe-2S] clusters in the cytosol. ISC [2Fe-2S] Synthesis II, encoded by WP_066538062.1 and WP_066538064.1.
- L-Cysteine + IscS sulfur acceptor protein -> L-Alanine + IscS with bound sulfur in the cytosol. ISC Cysteine desulfuration, encoded by WP_066536598.1 or WP_066538064.1.
- [2Fe-1S] desulfurated iron-sulfur cluster + IscS with bound sulfur + IscU scaffold protein -> 4 H+ + IscS sulfur acceptor protein + IscU with bound [2Fe-2S] cluster in the cytosol. ISC [2Fe-2S] regeneration, encoded by (WP_066536598.1 and WP_066538062.1) or (WP_066538062.1 and WP_066538064.1).
- Flavin adenine dinucleotide reduced + 2 H+ + IscU with two bound [2Fe-2S] clusters -> Flavin adenine dinucleotide oxidized + IscU with bound [4Fe-4S] cluster in the cytosol. ISC [4Fe-4S] Reduction, encoded by WP_066538062.1 or (WP_066538062.1 and WP_066538064.1).
- 4 H+ + IscU with bound [4Fe-4S] cluster -> [4Fe-4S] iron-sulfur cluster + IscU scaffold protein in the cytosol. ISC [4Fe-4S] Transfer, encoded by WP_066538062.1 and WP_066538064.1.
- [4Fe-4S] iron-sulfur cluster + 2 S-Adenosyl-L-methionine + H+ + Nicotinamide adenine dinucleotide + Octanoate (protein bound) -> [2Fe-2S] iron-sulfur cluster + 2 5'-Deoxyadenosine + 2 Fe2+ + Lipoate (protein bound) + 2 L-Methionine + Nicotinamide adenine dinucleotide - reduced in the cytosol. Lipoate synthase, no gene assigned.
- [2Fe-2S] iron-sulfur cluster + S-Adenosyl-L-methionine + Dethiobiotin -> [2Fe-1S] desulfurated iron-sulfur cluster + Biotin + 5'-Deoxyadenosine + H+ + L-Methionine in the cytosol. Biotin synthase, no gene assigned.
- 5'-Deoxyadenosine + H2O -> 5'-deoxyribose + Adenine in the cytosol. 5'-deoxyadenosine nuclosidase, no gene assigned.
- GTP + H2O -> 2-Amino-4-hydroxy-6-(erythro-1,2,3-trihydroxypropyl)dihydropteridine triphosphate + Formate + H+ in the cytosol. GTP cyclohydrolase I (EC 3.5.4.16), encoded by WP_066537822.1.
- 2-Amino-4-hydroxy-6-(erythro-1,2,3-trihydroxypropyl)dihydropteridine triphosphate + H2O -> Dihydroneopterin monophosphate + H+ + Diphosphate in the cytosol. Dihydroneopterin triphosphate pyrophosphatase (EC 3.6.1.67), encoded by WP_066533494.1 or WP_066533517.1 or WP_066533544.1 or WP_066537109.1 or WP_066537188.1.
- Dihydroneopterin monophosphate + H2O -> Dihydroneopterin + Phosphate in the cytosol. Dihydroneopterin monophosphate dephosphorylase (EC 3.6.1.-), encoded by WP_066533494.1 or WP_066533542.1.
- Dihydroneopterin <-> 6-hydroxymethyl dihydropterin + Glycolaldehyde in the cytosol. Dihydroneopterin aldolase reversible (EC 4.1.2.25), no gene assigned.
- 6-hydroxymethyl dihydropterin + ATP -> 6-hydroxymethyl-dihydropterin pyrophosphate + AMP + H+ in the cytosol. 6-hydroxymethyl-dihydropterin pyrophosphokinase (EC 2.7.6.3), encoded by WP_084384366.1.
- ATP + GTP -> AMP + Guanosine 3'-diphosphate 5'-triphosphate + H+ in the cytosol. GTP diphosphokinase (EC 2.7.6.5), encoded by WP_066536195.1.
- Guanosine 3'-diphosphate 5'-triphosphate + H2O -> GTP + Diphosphate in the cytosol. Guanosine 3'-diphosphate 5'-triphosphate 3'-diphosphatase (EC 3.1.7.2), no gene assigned.
- 4-Methyl-5-(2-hydroxyethyl)-thiazole + ATP -> 4-Methyl-5-(2-phosphoethyl)-thiazole + ADP + H+ in the cytosol. Hydroxyethylthiazole kinase (EC 2.7.1.50), encoded by WP_066541175.1.
- 4-Amino-5-hydroxymethyl-2-methylpyrimidine + ATP -> 4-Amino-2-methyl-5-phosphomethylpyrimidine + ADP + H+ in the cytosol. Hydroxymethylpyrimidine kinase (ATP) (EC 2.7.1.49), encoded by WP_066541180.1.
- 4-Amino-2-methyl-5-phosphomethylpyrimidine + ATP -> 2-Methyl-4-amino-5-hydroxymethylpyrimidine diphosphate + ADP in the cytosol. Phosphomethylpyrimidine kinase (EC 2.7.4.7), encoded by WP_066541180.1.
- 2-Methyl-4-amino-5-hydroxymethylpyrimidine diphosphate + H2O -> 4-Amino-2-methyl-5-phosphomethylpyrimidine + H+ + Phosphate in the cytosol. 2-Methyl-4-amino-5-hydroxymethylpyrimidine diphosphatase, encoded by WP_066537188.1 or WP_066537901.1.
- H2O + Nicotinamide adenine dinucleotide -> AMP + 2 H+ + NMN in the cytosol. NAD diphosphatase (EC 3.6.1.9), encoded by WP_066540651.1 or WP_084384147.1.
- H2O + NMN -> Ammonium + Nicotinate D-ribonucleotide in the cytosol. Nicotinamide-nucleotide amidase (EC 3.5.1.42), no gene assigned.
- ATP + Nicotinamide adenine dinucleotide -> ADP + H+ + Nicotinamide adenine dinucleotide phosphate in the cytosol. NAD kinase (EC 2.7.1.23), encoded by WP_084384548.1.
- ATP + Deamino-NAD+ + Ammonium -> AMP + H+ + Nicotinamide adenine dinucleotide + Diphosphate in the cytosol. NAD synthase (nh3) (EC 6.3.1.5), encoded by WP_066536594.1.
- O-Succinylbenzoyl-CoA -> Coenzyme A + 1,4-Dihydroxy-2-naphthoate in the cytosol. Naphthoate synthase (EC 4.1.3.36), no gene assigned.
- ATP + H+ + Octanoate (n-C8:0) -> AMP + Octanoate (protein bound) + Diphosphate in the cytosol. Octanoate non-lipoylated apo domain ligase, no gene assigned.
- ATP + (R)-Pantothenate -> D-4'-Phosphopantothenate + ADP + H+ in the cytosol. Pantothenate kinase (EC 2.7.1.33), encoded by WP_066535086.1.
- N-((R)-4-Phosphopantothenoyl)-L-cysteine + H+ -> CO2 + Pantetheine 4'-phosphate in the cytosol. Phosphopantothenoylcysteine decarboxylase (EC 4.1.1.36), encoded by WP_066535081.1.
- ATP + H+ + Pantetheine 4'-phosphate -> Dephospho-CoA + Diphosphate in the cytosol. Pantetheine-phosphate adenylyltransferase (EC 2.7.7.3), encoded by WP_066541936.1.
- ATP + Dephospho-CoA -> ADP + Coenzyme A + H+ in the cytosol. Dephospho-CoA kinase (EC 2.7.1.24), encoded by WP_066535965.1 or WP_066539770.1.
- ATP + Riboflavin -> ADP + FMN + H+ in the cytosol. Riboflavin kinase (EC 2.7.1.26), encoded by WP_066537696.1 or WP_066541179.1.
- ATP + FMN + H+ -> Flavin adenine dinucleotide oxidized + Diphosphate in the cytosol. FMN adenylyltransferase (EC 2.7.7.2), encoded by WP_066537696.1.
- ATP + N Ribosylnicotinamide C11H15N2O5 -> ADP + H+ + NMN in the cytosol. Ribosylnicotinamide kinase (EC 2.7.1.22), no gene assigned.